One subsystem of AGORA2 Bacillus cereus NC7401, a genome-scale metabolic model of Bacillus cereus NC7401, version 2.01: 9 reactions and 23 genes.

1. 3-Hydroxyisobutyryl-Coenzyme A Hydrolase, EC 3.1.2.4
   3-hydroxypropanoyl-CoA(4-) + Water → 3-hydroxypropionate + Coenzyme A + proton  (cytosol)
   Genes: WP_000134902.1 or BCN_RS11670
   MetaNetX MNXR160

2. Aminobutyraldehyde Dehydrogenase, EC 1.2.1.-, 1.2.1.19, 1.2.1.3
   4-Aminobutanal + Water + Nicotinamide adenine dinucleotide → 4-Aminobutanoate + 2 proton + Nicotinamide adenine dinucleotide - reduced  (cytosol)
   Genes: (BCN_RS06730 or WP_000716451.1 or WP_000116810.1) or (WP_001290627.1 or BCN_RS18380 or BCN_RS12030 or WP_000414848.1)
   Rhea 19108; KEGG R02549; MetaNetX MNXR95191

3. 4-Aminobutyraldehyde:nad[c]+ oxidoreductase, EC 1.2.1.3
   4-Aminobutanal + Water + Nicotinamide adenine dinucleotide phosphate ⇌ 4-Aminobutanoate + 2 proton + Nicotinamide adenine dinucleotide phosphate - reduced  (cytosol)
   Genes: BCN_RS06730 or WP_000716451.1 or WP_000116810.1
   MetaNetX MNXR14923

4. Aspartate 1-Decarboxylase, EC 4.1.1.11, 4.1.1.15
   L-aspartate + proton → beta-alanine + Carbon dioxide  (cytosol)
   Genes: 334406.4.1486.peg
   Rhea 19500; KEGG R00489; MetaNetX MNXR96077

5. B-alanine-pyruvate aminotransferase, EC 2.6.1.18
   beta-alanine + Pyruvate ⇌ L-alanine + 3-oxopropanoate  (cytosol)
   Genes: WP_000648392.1 or WP_002028859.1
   MetaNetX MNXR738

6. N-(D-1-carboxyethyl)-beta-alanine:NAD+ oxidoreductase(beta-alanine-forming)
   beta-Alanopine + Water + Nicotinamide adenine dinucleotide ⇌ beta-alanine + proton + Nicotinamide adenine dinucleotide - reduced + Pyruvate  (cytosol)
   Genes: BCN_RS03510 or WP_000637198.1 or BCN_RS11150

7. N-Acetyl-beta-alanine amidohydrolase
   Water + N-Acetyl-beta-alanine ⇌ Acetate + beta-alanine  (cytosol)
   Genes: WP_001993693.1 or BCN_RS20010 or WP_000021539.1 or BCN_RS09945

8. beta-Alanyl-CoA cmmonia-lyase
   beta-Alanyl-CoA ⇌ proton + Ammonium + acryloyl-CoA(4-)  (cytosol)
   Genes: BCN_RS22860 or WP_014298010.1 or BCN_RS17000 or WP_000813995.1

9. Beta-Aminopropion Aldehyde:NAD+ Oxidoreductase
   beta-Aminopropion aldehyde + Water + Nicotinamide adenine dinucleotide → beta-alanine + 2 proton + Nicotinamide adenine dinucleotide - reduced  (cytosol)
   Genes: WP_000716451.1 or WP_000116810.1 or BCN_RS06730
   MetaNetX MNXR95891

Genes: WP_000134902.1, BCN_RS11670, BCN_RS06730, WP_000716451.1, WP_000116810.1, WP_001290627.1, BCN_RS18380, BCN_RS12030, WP_000414848.1, WP_000648392.1, WP_002028859.1, 334406.4.1486.peg, BCN_RS22860, WP_014298010.1, BCN_RS17000, WP_000813995.1, BCN_RS03510, WP_000637198.1, BCN_RS11150, WP_001993693.1, BCN_RS20010, WP_000021539.1, BCN_RS09945

Subsystem: Beta-alanine metabolism